Quorum sensing - Treponema pallidum subsp. pallidum Chicago
KEGG pathway tph02024
Organism: Treponema pallidum subsp. pallidum Chicago (Prokaryotes > Bacteria > Spirochaetota > Treponema)
Projected from a reference pathway through KEGG orthologs, so not all of it need apply to this organism.
Class: Cellular Processes > Cellular community - prokaryotes

Genes:
  TPChic_0145: long-chain-fatty-acid--CoA ligase [K01897; EC 6.2.1.3]
  TPChic_0585: oligopeptide ABC transporter, periplasmic binding protein [K02035]
  TPChic_0949: inner membrane protein OxaA [K03217]
  secE (TPChic_0235): preprotein translocase, SecE subunit [K03073]
  TPChic_0408a: membrane protein [K03210]
  secA (TPChic_0379): preprotein translocase, SecA subunit [K03070; EC 7.4.2.8]
  ftsY (TPChic_0578): signal recognition particle-docking protein FtsY [K03110]
  ffh (TPChic_0416): signal recognition particle protein [K03106; EC 3.6.5.4]
